# Starch and sucrose metabolism - Mycoplasmoides genitalium M2321
KEGG pathway mgc00500
Organism: Mycoplasmoides genitalium M2321 (Prokaryotes > Bacteria > Mycoplasmatota > Mycoplasmoides)
Projected from a reference pathway through KEGG orthologs, so not all of it need apply to this organism.
Only part of this genome's gene assignments is listed here.
Class: Metabolism > Carbohydrate metabolism

Reactions
D-Glucose 1-phosphate => UDP-glucose. UTP + D-Glucose 1-phosphate <=> Diphosphate + UDP-glucose (R00289, EC 2.7.7.9). Catalysed by UTP--glucose-1-phosphate uridylyltransferase: CM9_02665.
D-Glucose 6-phosphate <=> D-Fructose 6-phosphate (R00771, EC 5.3.1.9). Catalysed by glucose-6-phosphate isomerase: CM9_00615.
